CoA synthesis in Cutibacterium acnes HL092PA1
Subsystem of AGORA2 Cutibacterium acnes HL092PA1, a genome-scale metabolic model of Cutibacterium acnes HL092PA1, version 2.01. It holds 10 reactions and 11 genes.

1. 2 dehydropantoate formaldehyde lyase 3 methyl 2 oxobutanoate forming
   2-Dehydropantoate <-> 3-methyl-2-oxobutanoate + formaldehyde  (cytosol)
   Genes: HMPREF9584_RS00990

2. acyl-carrier protein synthase, EC 2.7.8.7
   apoprotein + CoA -> acyl carrier protein + H+ + adenosine 3,5-bismonophosphate(4-)  (cytosol)
   Genes: HMPREF9584_RS00770 or (WP_002519679.1 or HMPREF9584_RS07110)

3. 2-dehydropantoate 2-reductase, EC 1.1.1.169
   2-Dehydropantoate + H+ + NADPH -> NADP+ + (R)-Pantoate  (cytosol)
   Genes: 765086.3.1435.peg

4. Pantothenate Kinase, EC 2.7.1.33
   ATP + (R)-Pantothenate -> D-4-Phosphopantothenate + ADP + H+  (cytosol)
   Genes: 765086.3.2282_7.peg

5. Phosphopantothenate-Cysteine Ligase, EC 6.3.2.-, 6.3.2.5
   D-4-Phosphopantothenate + ATP + L-cysteine -> N-((R)-4-Phosphopantothenoyl)-L-cysteine + AMP + H+ + Diphosphate  (cytosol)
   Genes: HMPREF9584_RS03670

6. Phosphopantothenoylcysteine Decarboxylase, EC 4.1.1.36
   N-((R)-4-Phosphopantothenoyl)-L-cysteine + H+ -> CO2 + Pantetheine 4-phosphate  (cytosol)
   Genes: 765086.3.1647.peg

7. Phosphopantetheine Adenylyltransferase (Ec 2.7.7.3)
   ATP + H+ + Pantetheine 4-phosphate -> Dephospho-CoA + Diphosphate  (cytosol)
   Genes: 765086.3.1501_16.peg or 765086.3.2034_15.peg

8. Dephospho Coenzyme A Kinase, EC 2.7.1.24
   ATP + Dephospho-CoA -> ADP + CoA + H+  (cytosol)
   Genes: 765086.3.1240_12.peg

9. ATP:Pantothenate 4-Phosphotransferase, EC 2.7.1.33
   ATP + pantetheine <-> ADP + H+ + Pantetheine 4-phosphate  (cytosol)
   Genes: 765086.3.2282_7.peg

10. (R)-4-Phosphopantothenate:L-Cysteine Ligase Ec:6.3.2.5
   D-4-Phosphopantothenate + CTP + L-cysteine -> N-((R)-4-Phosphopantothenoyl)-L-cysteine + CMP + H+ + Diphosphate  (cytosol)
   Genes: 765086.3.1647.peg